A KEGG organism pathway
Organism: Sphingomonas sp. LM7 (Prokaryotes > Bacteria > Alphaproteobacteria > Sphingomonas) (part 7 of 8)
Derived from the reference map by orthology, which does not show that the pathway is active here.

Further reactions
  Hydroxyproline <=> L-1-Pyrroline-3-hydroxy-5-carboxylate. Hydroxyproline + NADP+ <=> L-1-Pyrroline-3-hydroxy-5-carboxylate + NADPH + H+ (R03293, EC 1.5.1.2). Catalysed by pyrroline-5-carboxylate reductase: BXU08_18270.
  UMP <=> UTP. UTP + H2O <=> UMP + Diphosphate (R00662, EC 3.6.1.9, 3.6.1.-). Catalysed by nucleoside triphosphate diphosphatase: BXU08_04910; nucleoside triphosphate pyrophosphatase: BXU08_14290, BXU08_17570.
  UMP <=> Uridine. UMP + H2O <=> Uridine + Orthophosphate (R00963, EC 3.1.3.5). Catalysed by 5'-nucleotidase: BXU08_11150; 5'/3'-nucleotidase: BXU08_03035.
  Thiamin diphosphate <=> Thiamin triphosphate. Thiamin diphosphate + ADP <=> Thiamin triphosphate + AMP (R11319, EC 2.7.4.3). Catalysed by adenylate kinase: BXU08_18705.
  Inositol 1-phosphate <=> myo-Inositol. Inositol 1-phosphate + H2O <=> myo-Inositol + Orthophosphate (R01185, EC 3.1.3.25). Catalysed by myo-inositol-1(or 4)-monophosphatase: BXU08_04405, BXU08_10435.
  myo-Inositol <=> 2,4,6/3,5-Pentahydroxycyclohexanone. myo-Inositol + NAD+ <=> 2,4,6/3,5-Pentahydroxycyclohexanone + NADH + H+ (R01183, EC 1.1.1.18). Catalysed by myo-inositol 2-dehydrogenase / D-chiro-inositol 1-dehydrogenase: BXU08_06835.
  Triacylated phosphatidyl-myo-inositol dimannoside <=> Triacylated phosphatidyl-myo-inositol trimannoside. GDP-D-mannose + Triacylated phosphatidyl-myo-inositol dimannoside <=> GDP + Triacylated phosphatidyl-myo-inositol trimannoside (R11994, EC 2.4.1.-). Catalysed by alpha-1,6-mannosyltransferase: BXU08_15205.
  Menaquinone <=> Menaquinol. Menaquinone + H+ + NADH <=> Menaquinol + NAD+ (R02964, EC 1.6.5.2). Catalysed by NAD(P)H dehydrogenase (quinone): BXU08_09165.
  2-Polyprenyl-6-methoxyphenol <=> 2-Polyprenyl-6-methoxy-1,4-benzoquinone. 2-Polyprenyl-6-methoxyphenol + Oxygen <=> 2-Polyprenyl-6-methoxy-1,4-benzoquinone + H2O (R08773, EC 1.14.13.-). Catalysed by 2-octaprenyl-6-methoxyphenol hydroxylase: BXU08_14440.
  2-Polyprenyl-6-methoxy-1,4-benzoquinone <=> 2-Polyprenyl-3-methyl-6-methoxy-1,4-benzoquinone. 2-Polyprenyl-6-methoxy-1,4-benzoquinone + S-Adenosyl-L-methionine <=> 2-Polyprenyl-3-methyl-6-methoxy-1,4-benzoquinone + S-Adenosyl-L-homocysteine (R08774). Catalysed by demethylmenaquinone methyltransferase / 2-methoxy-6-polyprenyl-1,4-benzoquinol methylase: ubiE.
  2-Polyprenyl-3-methyl-6-methoxy-1,4-benzoquinone <=> 2-Polyprenyl-3-methyl-5-hydroxy-6-methoxy-1,4-benzoquinone. 2-Polyprenyl-3-methyl-6-methoxy-1,4-benzoquinone + Reduced acceptor + Oxygen <=> 2-Polyprenyl-3-methyl-5-hydroxy-6-methoxy-1,4-benzoquinone + Acceptor + H2O (R08775, EC 1.14.13.-). Catalysed by 3-demethoxyubiquinol 3-hydroxylase: BXU08_07890, BXU08_16275.
  Links Ubiquinol and Ubiquinone. 2 Ubiquinol + Oxygen + 8 H+ <=> 2 Ubiquinone + 2 H2O + 8 H+ (R11335, EC 7.1.1.3). Catalysed by cytochrome o ubiquinol oxidase subunit II: BXU08_17520; cytochrome o ubiquinol oxidase subunit I: BXU08_17525.
  meso-2,6-Diaminoheptanedioate <=> UDP-N-acetylmuramoyl-L-alanyl-gamma-D-glutamyl-meso-2,6-diaminopimelate. ATP + UDP-N-acetylmuramoyl-L-alanyl-D-glutamate + meso-2,6-Diaminoheptanedioate <=> ADP + Orthophosphate + UDP-N-acetylmuramoyl-L-alanyl-gamma-D-glutamyl-meso-2,6-diaminopimelate (R02788, EC 6.3.2.13). Catalysed by UDP-N-acetylmuramoyl-L-alanyl-D-glutamate--2,6-diaminopimelate ligase: BXU08_07600.
  UDP-N-acetylmuramoyl-L-alanyl-gamma-D-glutamyl-meso-2,6-diaminopimelate <=> UDP-N-acetylmuramoyl-L-alanyl-D-glutamyl-6-carboxy-L-lysyl-D-alanyl-D-alanine. ATP + UDP-N-acetylmuramoyl-L-alanyl-gamma-D-glutamyl-meso-2,6-diaminopimelate + D-Alanyl-D-alanine <=> ADP + Orthophosphate + UDP-N-acetylmuramoyl-L-alanyl-D-glutamyl-6-carboxy-L-lysyl-D-alanyl-D-alanine (R04617, EC 6.3.2.10). Catalysed by UDP-N-acetylmuramoyl-tripeptide--D-alanyl-D-alanine ligase: BXU08_07595.
  UDP-N-acetylmuramoyl-L-alanyl-D-glutamyl-6-carboxy-L-lysyl-D-alanyl-D-alanine <=> Undecaprenyl-diphospho-N-acetylmuramoyl-L-alanyl-D-glutamyl-meso-2,6-diaminopimeloyl-D-alanyl-D-alanine. UDP-N-acetylmuramoyl-L-alanyl-D-glutamyl-6-carboxy-L-lysyl-D-alanyl-D-alanine + di-trans,poly-cis-Undecaprenyl phosphate <=> UMP + Undecaprenyl-diphospho-N-acetylmuramoyl-L-alanyl-D-glutamyl-meso-2,6-diaminopimeloyl-D-alanyl-D-alanine (R05630, EC 2.7.8.13). Catalysed by phospho-N-acetylmuramoyl-pentapeptide-transferase: BXU08_07590.
  Undecaprenyl-diphospho-N-acetylmuramoyl-L-alanyl-D-glutamyl-meso-2,6-diaminopimeloyl-D-alanyl-D-alanine <=> Undecaprenyl-diphospho-N-acetylmuramoyl-(N-acetylglucosamine)-L-alanyl-D-glutamyl-meso-2,6-diaminopimeloyl-D-alanyl-D-alanine. Undecaprenyl-diphospho-N-acetylmuramoyl-L-alanyl-D-glutamyl-meso-2,6-diaminopimeloyl-D-alanyl-D-alanine + UDP-N-acetyl-alpha-D-glucosamine <=> Undecaprenyl-diphospho-N-acetylmuramoyl-(N-acetylglucosamine)-L-alanyl-D-glutamyl-meso-2,6-diaminopimeloyl-D-alanyl-D-alanine + UDP (R05032, EC 2.4.1.227). Catalysed by UDP-N-acetylglucosamine--N-acetylmuramyl-(pentapeptide) pyrophosphoryl-undecaprenol N-acetylglucosamine transferase: BXU08_07575.
  UDP-glucose <=> D-Glucose 1-phosphate. UDP-glucose + H2O <=> UMP + D-Glucose 1-phosphate (R00287, EC 3.6.1.9). Catalysed by nucleoside triphosphate diphosphatase: BXU08_04910.
  Sucrose <=> D-Glucose + D-Fructose. Sucrose + H2O <=> D-Fructose + D-Glucose (R00801, EC 3.2.1.20). Catalysed by alpha-glucosidase: BXU08_03190, BXU08_15840, BXU08_16220.
  Cellobiose <=> D-Glucose. Cellobiose + H2O <=> 2 D-Glucose (R00306, EC 3.2.1.21). Catalysed by beta-glucosidase: BXU08_08455, BXU08_08550, BXU08_08570, BXU08_15360.
  Cellulose <=> Cellodextrin. Cellulose + H2O <=> Cellulose + Cellodextrin (R11307, EC 3.2.1.4). Catalysed by endoglucanase: BXU08_08460, BXU08_11160.
  Cellodextrin <=> Cellobiose. Cellodextrin + (n-2) H2O <=> (n-2) D-Glucose + Cellobiose (R02887, EC 3.2.1.21). Catalysed by beta-glucosidase: BXU08_08455, BXU08_08550, BXU08_08570, BXU08_15360.
  Cellodextrin <=> Cellobiose (R11308, EC 3.2.1.4). Catalysed by endoglucanase: BXU08_08460, BXU08_11160.
  beta-D-Glucoside <=> D-Glucose. beta-D-Glucoside + H2O <=> D-Glucose + ROH (R03527, EC 3.2.1.21). Catalysed by beta-glucosidase: BXU08_08455, BXU08_08550, BXU08_08570, BXU08_15360.
  D-Glucuronolactone <=> D-Glucarate. D-Glucuronolactone + NAD+ + 2 H2O <=> D-Glucarate + NADH + H+ (R02957, EC 1.2.1.3). Catalysed by aldehyde dehydrogenase (NAD+): BXU08_09395.
  L-Arabinose <=> L-Arabinono-1,4-lactone. L-Arabinose + NAD+ <=> L-Arabinono-1,4-lactone + NADH + H+ (R01757, EC 1.1.1.376). Catalysed by L-arabinose 1-dehydrogenase: BXU08_18050.
  L-Arabinose <=> L-Arabinono-1,4-lactone. L-Arabinose + NADP+ <=> L-Arabinono-1,4-lactone + NADPH + H+ (R10787, EC 1.1.1.376). Catalysed by L-arabinose 1-dehydrogenase: BXU08_18050.
  O-Succinyl-L-homoserine <=> L-Homocysteine. O-Succinyl-L-homoserine + Hydrogen sulfide <=> L-Homocysteine + Succinate (R01288, EC 2.5.1.-). Catalysed by O-succinylhomoserine sulfhydrylase: BXU08_09615.
  Indole-3-acetaldehyde <=> Indole-3-acetate. Indole-3-acetaldehyde + NAD+ + H2O <=> Indole-3-acetate + NADH + H+ (R02678, EC 1.2.1.3). Catalysed by aldehyde dehydrogenase (NAD+): BXU08_09395.
  (Indol-3-yl)acetamide <=> Indole-3-acetate. (Indol-3-yl)acetamide + H2O <=> Indole-3-acetate + Ammonia (R03096, EC 3.5.1.4). Catalysed by amidase: BXU08_15960.
  3-Hydroxyanthranilate <=> Cinnavalininate. 2 3-Hydroxyanthranilate + 4 Oxygen <=> Cinnavalininate + 2 Superoxide + 2 Hydrogen peroxide + 2 H+ (R02670, EC 1.11.1.21, 1.11.1.6). Catalysed by catalase: BXU08_04360, BXU08_06535; catalase-peroxidase: BXU08_08125.
  Nicotinate D-ribonucleotide <=> Deamino-NAD+. Deamino-NAD+ + H2O <=> AMP + Nicotinate D-ribonucleotide (R03004, EC 3.6.1.22, 3.6.1.9). Catalysed by NAD+ diphosphatase: BXU08_15780; nucleoside triphosphate diphosphatase: BXU08_04910.
  Nicotinate D-ribonucleotide <=> Nicotinate D-ribonucleoside. Nicotinate D-ribonucleotide + H2O <=> Nicotinate D-ribonucleoside + Orthophosphate (R03346, EC 3.1.3.5). Catalysed by 5'-nucleotidase: BXU08_11150; 5'/3'-nucleotidase: BXU08_03035.
  NAD+ <=> NADP+. ATP + NAD+ <=> ADP + NADP+ (R00104, EC 2.7.1.23). Catalysed by NAD+ kinase: BXU08_02785.
  NAD+ <=> Nicotinamide. NAD+ + Histone N6-acetyl-L-lysine + H2O <=> Nicotinamide + Histone-L-lysine + O-Acetyl-ADP-ribose + H+ (R10633, EC 2.3.1.286). Catalysed by NAD-dependent protein deacetylase/lipoamidase: BXU08_17070.
  NAD+ <=> Nicotinamide. NAD+ + Protein N6-acetyl-L-lysine + H2O <=> Nicotinamide + Protein lysine + O-Acetyl-ADP-ribose + H+ (R10634, EC 2.3.1.286). Catalysed by NAD-dependent protein deacetylase/lipoamidase: BXU08_17070.
  NAD+ <=> NADP+. NADPH + NAD+ + H+ <=> NADP+ + NADH + H+ (R13176, EC 7.1.1.1). Catalysed by proton-translocating NAD(P)+ transhydrogenase subunit alpha: BXU08_12455, BXU08_12465; proton-translocating NAD(P)+ transhydrogenase subunit beta: BXU08_12450.
  dGDP <=> dGTP. dGTP + Pyruvate <=> dGDP + Phosphoenolpyruvate (R01858, EC 2.7.1.40). Catalysed by pyruvate kinase: BXU08_10630.
  dGDP <=> dGMP. ATP + dGMP <=> ADP + dGDP (R02090, EC 2.7.4.8). Catalysed by guanylate kinase: BXU08_10975.
  dCDP <=> dCMP. ATP + dCMP <=> ADP + dCDP (R01665, EC 2.7.4.25). Catalysed by CMP/dCMP kinase: BXU08_19045.
  4-Methyl-2-oxopentanoate <=> L-Leucine. L-Leucine + H2O + NAD+ <=> 4-Methyl-2-oxopentanoate + Ammonia + NADH + H+ (R01088, EC 1.4.1.9). Catalysed by leucine dehydrogenase: BXU08_01490.
  Links Enzyme N6-(lipoyl)lysine + 4-Methyl-2-oxopentanoate and [Dihydrolipoyllysine-residue (2-methylpropanoyl)transferase] S-(3-methylbutanoyl)dihydrolipoyllysine. 4-Methyl-2-oxopentanoate + Enzyme N6-(lipoyl)lysine <=> [Dihydrolipoyllysine-residue (2-methylpropanoyl)transferase] S-(3-methylbutanoyl)dihydrolipoyllysine + CO2 (R01702, EC 1.2.4.4). Catalysed by 2-oxoisovalerate dehydrogenase E1 component subunit alpha: BXU08_14545; 2-oxoisovalerate dehydrogenase E1 component subunit beta: BXU08_14555.
  1,4-beta-D-Mannan <=> D-Mannose. 1,4-beta-D-Mannan + (n-1) H2O <=> n D-Mannose (R01332, EC 3.2.1.78). Catalysed by mannan endo-1,4-beta-mannosidase: BXU08_02495.
  L-Alanine <=> Pyruvate. L-Alanine + NAD+ + H2O <=> Pyruvate + Ammonia + NADH + H+ (R00396, EC 1.4.1.1). Catalysed by alanine dehydrogenase: BXU08_01575.
  L-Alanine <=> D-Alanine (R00401, EC 5.1.1.1). Catalysed by alanine racemase: BXU08_17695.
  4-Guanidinobutanamide <=> 4-Guanidinobutanoate. 4-Guanidinobutanamide + H2O <=> 4-Guanidinobutanoate + Ammonia (R03180, EC 3.5.1.4). Catalysed by amidase: BXU08_15960.
  Indole <=> L-Tryptophan. L-Serine + Indole <=> L-Tryptophan + H2O (R00674, EC 4.2.1.20). Catalysed by tryptophan synthase alpha chain: BXU08_04735; tryptophan synthase beta chain: BXU08_04740.
  Pyridoxal phosphate <=> Pyridoxamine phosphate. Pyridoxamine phosphate + H2O + Oxygen <=> Pyridoxal phosphate + Ammonia + Hydrogen peroxide (R00277, EC 1.4.3.5). Catalysed by pyridoxamine 5'-phosphate oxidase: BXU08_12650.
  D-Gluconic acid <=> D-Glucono-1,5-lactone. D-Glucono-1,5-lactone + H2O <=> D-Gluconic acid (R01519, EC 3.1.1.17). Catalysed by gluconolactonase: BXU08_10835.
  D-Glucono-1,5-lactone <=> D-Glucose. D-Glucose + Ubiquinone <=> D-Glucono-1,5-lactone + Ubiquinol (R06620, EC 1.1.5.2). Catalysed by quinoprotein glucose dehydrogenase: BXU08_03280.
  D-Gluconic acid <=> 6-Phospho-D-gluconate. ATP + D-Gluconic acid <=> ADP + 6-Phospho-D-gluconate (R01737, EC 2.7.1.12). Catalysed by gluconokinase: BXU08_06325.
  2-Dehydro-3-deoxy-D-gluconate <=> (4S)-4,6-Dihydroxy-2,5-dioxohexanoate. 2-Dehydro-3-deoxy-D-gluconate + NAD+ <=> (4S)-4,6-Dihydroxy-2,5-dioxohexanoate + NADH + H+ (R01542, EC 1.1.1.127). Catalysed by 2-dehydro-3-deoxy-D-gluconate 5-dehydrogenase: BXU08_00520.
  O-Phospho-L-serine <=> L-Cysteine. O-Phospho-L-serine + Hydrogen sulfide <=> L-Cysteine + Orthophosphate (R07274, EC 2.5.1.47). Catalysed by cysteine synthase: BXU08_04620, BXU08_07630.
  Tryptamine <=> Indole-3-acetaldehyde. Tryptamine + H2O + Oxygen <=> Indole-3-acetaldehyde + Ammonia + Hydrogen peroxide (R02173, EC 1.4.3.4). Catalysed by monoamine oxidase: BXU08_02610, BXU08_13930.
  Thymidine <=> dTMP. ATP + Thymidine <=> ADP + dTMP (R01567, EC 2.7.1.21). Catalysed by thymidine kinase: BXU08_14675.
  dTTP <=> dTMP. dTTP + H2O <=> dTMP + Diphosphate (R11323, EC 3.6.1.9, 3.6.1.-). Catalysed by nucleoside triphosphate diphosphatase: BXU08_04910; nucleoside triphosphate pyrophosphatase: BXU08_14290, BXU08_17570.
  Thymidine <=> dTMP. dTMP + H2O <=> Thymidine + Orthophosphate (R01569, EC 3.1.3.5). Catalysed by 5'-nucleotidase: BXU08_11150; 5'/3'-nucleotidase: BXU08_03035.
  7,8-Diaminononanoate <=> 8-Amino-7-(carboxyamino)nonanoate. 7,8-Diaminononanoate + CO2 <=> 8-Amino-7-(carboxyamino)nonanoate (R12933, EC 6.3.3.3). Catalysed by dethiobiotin synthetase: BXU08_06545.
  3-Hydroxypimeloyl-CoA <=> 3-Oxopimeloyl-CoA. 3-Hydroxypimeloyl-CoA + NAD+ <=> 3-Oxopimeloyl-CoA + NADH + H+ (R05305, EC 1.1.1.35). Catalysed by 3-hydroxyacyl-CoA dehydrogenase: BXU08_04270.
  3-Oxopimeloyl-CoA <=> Glutaryl-CoA. 3-Oxopimeloyl-CoA + CoA <=> Glutaryl-CoA + Acetyl-CoA (R05586, EC 2.3.1.16). Catalysed by acetyl-CoA acyltransferase: BXU08_08850, BXU08_14595.
  Biotin <=> Biotinyl-5'-AMP. ATP + Biotin <=> Diphosphate + Biotinyl-5'-AMP (R01074, EC 6.3.4.15). Catalysed by BirA family transcriptional regulator, biotin operon repressor / biotin---[acetyl-CoA-carboxylase] ligase: BXU08_04485.
  Biotinyl-5'-AMP <=> Holo-[carboxylase]. Biotinyl-5'-AMP + Apo-[carboxylase] <=> AMP + Holo-[carboxylase] (R05145, EC 6.3.4.15). Catalysed by BirA family transcriptional regulator, biotin operon repressor / biotin---[acetyl-CoA-carboxylase] ligase: BXU08_04485.
  HCO3- <=> CO2. HCO3- + H+ <=> CO2 + H2O (R10092, EC 4.2.1.1). Catalysed by carbonic anhydrase: BXU08_04850, BXU08_05025.
  Maltose <=> D-Glucose. Maltose + H2O <=> 2 D-Glucose (R00028, EC 3.2.1.20). Catalysed by alpha-glucosidase: BXU08_03190, BXU08_15840, BXU08_16220.
  Tetrahydrobiopterin <=> 4a-Hydroxytetrahydrobiopterin. L-Phenylalanine + Tetrahydrobiopterin + Oxygen <=> L-Tyrosine + 4a-Hydroxytetrahydrobiopterin (R07211, EC 1.14.16.1). Catalysed by phenylalanine-4-hydroxylase: BXU08_11270.
  4a-Hydroxytetrahydrobiopterin <=> Dihydrobiopterin. 4a-Hydroxytetrahydrobiopterin <=> Dihydrobiopterin + H2O (R04734, EC 4.2.1.96). Catalysed by 4a-hydroxytetrahydrobiopterin dehydratase: BXU08_15340.
  Tetrahydrobiopterin <=> 7,8-Dihydrobiopterin. Tetrahydrobiopterin + NADP+ <=> 7,8-Dihydrobiopterin + NADPH + H+ (R11765, EC 1.5.1.3). Catalysed by dihydrofolate reductase: BXU08_16480.
  Naringenin <=> Naringenin 7-O-beta-D-glucoside. Naringenin 7-O-beta-D-glucoside + H2O <=> Naringenin + beta-D-Glucose (R13081, EC 3.2.1.21). Catalysed by beta-glucosidase: BXU08_08455, BXU08_08550, BXU08_08570, BXU08_15360.
  Tyramine <=> 4-Hydroxyphenylacetaldehyde. Tyramine + H2O + Oxygen <=> 4-Hydroxyphenylacetaldehyde + Ammonia + Hydrogen peroxide (R02382, EC 1.4.3.4). Catalysed by monoamine oxidase: BXU08_02610, BXU08_13930.
  (S)-4-Hydroxymandelonitrile <=> Dhurrin. Dhurrin + H2O <=> (S)-4-Hydroxymandelonitrile + beta-D-Glucose (R10035, EC 3.2.1.21). Catalysed by beta-glucosidase: BXU08_08455, BXU08_08550, BXU08_08570, BXU08_15360.
  Reduced FMN <=> FMN. Reduced FMN + NADP+ <=> FMN + NADPH + H+ (R05706, EC 1.5.1.38). Catalysed by FMN reductase: BXU08_13305.
  S-(Hydroxymethyl)glutathione <=> S-Formylglutathione. S-(Hydroxymethyl)glutathione + NAD+ <=> S-Formylglutathione + NADH + H+ (R06983, EC 1.1.1.284). Catalysed by S-(hydroxymethyl)glutathione dehydrogenase / alcohol dehydrogenase: BXU08_04225, BXU08_14965.
  S-Formylglutathione <=> Formate. S-Formylglutathione + H2O <=> Formate + Glutathione (R00527, EC 3.1.2.12). Catalysed by S-formylglutathione hydrolase: BXU08_14955.
  D-Galactaro-1,4-lactone <=> 5-Dehydro-4-deoxy-D-glucarate (R10847, EC 5.5.1.27). Catalysed by D-galactarolactone cycloisomerase: BXU08_01130.
  Molybdoenzyme molybdenum cofactor <=> Guanylyl molybdenum cofactor. Molybdoenzyme molybdenum cofactor + GTP <=> Guanylyl molybdenum cofactor + Diphosphate (R11581, EC 2.7.7.77). Catalysed by molybdenum cofactor guanylyltransferase: BXU08_03385.
  Molybdoenzyme molybdenum cofactor <=> Cytidylyl molybdenum cofactor. Molybdoenzyme molybdenum cofactor + CTP <=> Cytidylyl molybdenum cofactor + Diphosphate (R11582, EC 2.7.7.76). Catalysed by molybdenum cofactor cytidylyltransferase: BXU08_11240.
  Ureidoacrylate <=> Aminoacrylate. Ureidoacrylate + H2O <=> Aminoacrylate + Carbamate (R09980, EC 3.5.1.110). Catalysed by ureidoacrylate peracid hydrolase: BXU08_06050.
  Dopamine <=> 3,4-Dihydroxyphenylacetaldehyde. Dopamine + H2O + Oxygen <=> 3,4-Dihydroxyphenylacetaldehyde + Ammonia + Hydrogen peroxide (R04300, EC 1.4.3.4). Catalysed by monoamine oxidase: BXU08_02610, BXU08_13930.
  3-Methoxytyramine <=> 3-Methoxy-4-hydroxyphenylacetaldehyde. 3-Methoxytyramine + H2O + Oxygen <=> 3-Methoxy-4-hydroxyphenylacetaldehyde + Hydrogen peroxide + Ammonia (R04890, EC 1.4.3.4). Catalysed by monoamine oxidase: BXU08_02610, BXU08_13930.
  Propanoate <=> Propanoyl-CoA. ATP + Propanoate + CoA <=> AMP + Diphosphate + Propanoyl-CoA (R00925, EC 6.2.1.1). Catalysed by acetyl-CoA synthetase: BXU08_11215.
  D-Galactosamine 6-phosphate <=> D-Tagatose 6-phosphate. D-Galactosamine 6-phosphate + H2O <=> D-Tagatose 6-phosphate + Ammonia (R08365, EC 3.5.99.-). Catalysed by D-galactosamine 6-phosphate deaminase/isomerase: BXU08_16565.
  D-Tagatose 6-phosphate <=> D-Tagatose 1,6-bisphosphate. D-Tagatose 6-phosphate + ATP <=> D-Tagatose 1,6-bisphosphate + ADP (R03236, EC 2.7.1.11). Catalysed by 6-phosphofructokinase 2: BXU08_08510.
  D-Tagatose 1,6-bisphosphate <=> D-Glyceraldehyde 3-phosphate. D-Tagatose 1,6-bisphosphate <=> Glycerone phosphate + D-Glyceraldehyde 3-phosphate (R01069, EC 4.1.2.40). Catalysed by D-tagatose-1,6-bisphosphate aldolase subunit GatZ/KbaZ: BXU08_16560.
  D-Tagatose 6-phosphate <=> D-Tagatose 1,6-bisphosphate. CTP + D-Tagatose 6-phosphate <=> CDP + D-Tagatose 1,6-bisphosphate (R03237, EC 2.7.1.11). Catalysed by 6-phosphofructokinase 2: BXU08_08510.
  D-Tagatose 6-phosphate <=> D-Tagatose 1,6-bisphosphate. UTP + D-Tagatose 6-phosphate <=> UDP + D-Tagatose 1,6-bisphosphate (R03238, EC 2.7.1.11). Catalysed by 6-phosphofructokinase 2: BXU08_08510.
  D-Tagatose 6-phosphate <=> D-Tagatose 1,6-bisphosphate. ITP + D-Tagatose 6-phosphate <=> IDP + D-Tagatose 1,6-bisphosphate (R03239, EC 2.7.1.11). Catalysed by 6-phosphofructokinase 2: BXU08_08510.
  myo-Inositol 4-phosphate <=> myo-Inositol. myo-Inositol 4-phosphate + H2O <=> myo-Inositol + Orthophosphate (R01186, EC 3.1.3.25). Catalysed by myo-inositol-1(or 4)-monophosphatase: BXU08_04405, BXU08_10435.
  1D-myo-Inositol 3-phosphate <=> CDP-1L-myo-inositol. CTP + 1D-myo-Inositol 3-phosphate <=> Diphosphate + CDP-1L-myo-inositol (R09669, EC 2.7.7.74). Catalysed by 1L-myo-inositol 1-phosphate cytidylyltransferase: BXU08_09805.
  Agmatine <=> N-Carbamoylputrescine. Agmatine + H2O <=> N-Carbamoylputrescine + Ammonia (R01416, EC 3.5.3.12). Catalysed by agmatine deiminase: BXU08_14755.
  N-Carbamoylputrescine <=> Putrescine. N-Carbamoylputrescine + H2O <=> Putrescine + CO2 + Ammonia (R01152, EC 3.5.1.53). Catalysed by N-carbamoylputrescine amidase: BXU08_14750.
  4-Aminobutyraldehyde <=> 4-Aminobutanoate. 4-Aminobutyraldehyde + NADP+ + H2O <=> 4-Aminobutanoate + NADPH + H+ (R01986, EC 1.2.1.3). Catalysed by aldehyde dehydrogenase (NAD+): BXU08_09395.
  4-Aminobutyraldehyde <=> 4-Aminobutanoate. 4-Aminobutyraldehyde + NAD+ + H2O <=> 4-Aminobutanoate + NADH + H+ (R02549, EC 1.2.1.3). Catalysed by aldehyde dehydrogenase (NAD+): BXU08_09395.
  L-Noradrenaline <=> 3,4-Dihydroxymandelaldehyde. L-Noradrenaline + H2O + Oxygen <=> 3,4-Dihydroxymandelaldehyde + Ammonia + Hydrogen peroxide (R02532, EC 1.4.3.4). Catalysed by monoamine oxidase: BXU08_02610, BXU08_13930.
  3,4-Dihydroxymandelaldehyde <=> L-Adrenaline. L-Adrenaline + H2O + Oxygen <=> 3,4-Dihydroxymandelaldehyde + Methylamine + Hydrogen peroxide (R02919, EC 1.4.3.4). Catalysed by monoamine oxidase: BXU08_02610, BXU08_13930.
  L-Metanephrine <=> 3-Methoxy-4-hydroxyphenylglycolaldehyde. L-Metanephrine + H2O + Oxygen <=> 3-Methoxy-4-hydroxyphenylglycolaldehyde + Hydrogen peroxide + Methylamine (R04894, EC 1.4.3.4). Catalysed by monoamine oxidase: BXU08_02610, BXU08_13930.
  3,4-Dihydroxymandelaldehyde <=> 3,4-Dihydroxyphenylethyleneglycol. 3,4-Dihydroxyphenylethyleneglycol + NAD+ <=> 3,4-Dihydroxymandelaldehyde + NADH + H+ (R04880, EC 1.1.1.1). Catalysed by S-(hydroxymethyl)glutathione dehydrogenase / alcohol dehydrogenase: BXU08_04225, BXU08_14965.
  L-Normetanephrine <=> 3-Methoxy-4-hydroxyphenylglycolaldehyde. L-Normetanephrine + H2O + Oxygen <=> 3-Methoxy-4-hydroxyphenylglycolaldehyde + Ammonia + Hydrogen peroxide (R04893, EC 1.4.3.4). Catalysed by monoamine oxidase: BXU08_02610, BXU08_13930.
  L-Glutamate 5-semialdehyde <=> L-Glutamate. L-Glutamate 5-semialdehyde + NAD+ + H2O <=> L-Glutamate + NADH + H+ (R00245, EC 1.2.1.88). Catalysed by RHH-type transcriptional regulator, proline utilization regulon repressor / proline dehydrogenase / delta 1-pyrroline-5-carboxylate dehydrogenase: putA.
  3'-Phosphoadenylyl sulfate <=> Adenylyl sulfate. 3'-Phosphoadenylyl sulfate + H2O <=> Adenylyl sulfate + Orthophosphate (R00508, EC 3.1.3.7). Catalysed by 3'(2'), 5'-bisphosphate nucleotidase: BXU08_19305.
  UDP-L-arabinose <=> UDP-L-arabinofuranose (R09009, EC 5.4.99.9). Catalysed by UDP-galactopyranose mutase: BXU08_13440.
  Arabinan <=> L-Arabinose. Arabinan + H2O <=> Arabinan + L-Arabinose (R01762, EC 3.2.1.55). Catalysed by alpha-L-arabinofuranosidase: BXU08_08685, BXU08_08715.
  Lactose <=> alpha-D-Glucose + D-Galactose. Lactose + H2O <=> alpha-D-Glucose + D-Galactose (R01678, EC 3.2.1.23). Catalysed by beta-galactosidase: BXU08_15420, BXU08_17910, BXU08_17930.
  Raffinose <=> Sucrose. Raffinose + H2O <=> D-Galactose + Sucrose (R01103, EC 3.2.1.22). Catalysed by alpha-galactosidase: BXU08_00225, BXU08_08675, BXU08_16575, BXU08_16595.
  Melibiose <=> D-Glucose. Melibiose + H2O <=> D-Galactose + D-Glucose (R01101, EC 3.2.1.22). Catalysed by alpha-galactosidase: BXU08_00225, BXU08_08675, BXU08_16575, BXU08_16595.
  D-Gal alpha 1->6D-Gal alpha 1->6D-Glucose <=> D-Galactose. D-Gal alpha 1->6D-Gal alpha 1->6D-Glucose + H2O <=> D-Galactose + Melibiose (R05549, EC 3.2.1.22). Catalysed by alpha-galactosidase: BXU08_00225, BXU08_08675, BXU08_16575, BXU08_16595.
  Raffinose <=> Stachyose. Stachyose + H2O <=> Raffinose + D-Galactose (R03634, EC 3.2.1.22). Catalysed by alpha-galactosidase: BXU08_00225, BXU08_08675, BXU08_16575, BXU08_16595.
  sn-Glycerol 3-phosphate <=> Glycerone phosphate. sn-Glycerol 3-phosphate + NAD+ <=> Glycerone phosphate + NADH + H+ (R00842, EC 1.1.1.94). Catalysed by glycerol-3-phosphate dehydrogenase (NAD(P)+): BXU08_14510.
  sn-Glycerol 3-phosphate <=> Glycerone phosphate. sn-Glycerol 3-phosphate + NADP+ <=> Glycerone phosphate + NADPH + H+ (R00844, EC 1.1.1.94). Catalysed by glycerol-3-phosphate dehydrogenase (NAD(P)+): BXU08_14510.
  sn-Glycerol 3-phosphate <=> Glycerol. ATP + Glycerol <=> ADP + sn-Glycerol 3-phosphate (R00847, EC 2.7.1.30). Catalysed by glycerol kinase: BXU08_04295.
  sn-Glycerol 3-phosphate <=> Glycerone phosphate. sn-Glycerol 3-phosphate + FAD <=> Glycerone phosphate + FADH2 (R00848, EC 1.1.5.3). Catalysed by glycerol-3-phosphate dehydrogenase: BXU08_08905.
  sn-Glycerol 3-phosphate <=> 1-Acyl-sn-glycerol 3-phosphate. Acyl phosphate + sn-Glycerol 3-phosphate <=> 1-Acyl-sn-glycerol 3-phosphate + Orthophosphate (R12241, EC 2.3.1.275). Catalysed by acyl phosphate:glycerol-3-phosphate acyltransferase: BXU08_14875.
  1-Organyl-2-lyso-sn-glycero-3-phosphocholine <=> 1-Radyl-2-acyl-sn-glycero-3-phosphocholine. 1-Radyl-2-acyl-sn-glycero-3-phosphocholine + H2O <=> 1-Organyl-2-lyso-sn-glycero-3-phosphocholine + Carboxylate (R07387, EC 3.1.1.4). Catalysed by phospholipase A1/A2: BXU08_13280.
  N-Acetyl-D-glucosamine 6-phosphate <=> D-Glucosamine 6-phosphate. N-Acetyl-D-glucosamine 6-phosphate + H2O <=> D-Glucosamine 6-phosphate + Acetate (R02059, EC 3.5.1.25). Catalysed by N-acetylglucosamine-6-phosphate deacetylase: BXU08_06840, BXU08_07330.
  Phytic acid <=> D-myo-Inositol 1,2,4,5,6-pentakisphosphate. Phytic acid + H2O <=> D-myo-Inositol 1,2,4,5,6-pentakisphosphate + Orthophosphate (R03371, EC 3.1.3.8). Catalysed by 3-phytase: BXU08_15870.
  Lactosylceramide <=> Globotriaosylceramide. H2O + Globotriaosylceramide <=> D-Galactose + Lactosylceramide (R05961, EC 3.2.1.22). Catalysed by alpha-galactosidase: BXU08_00225, BXU08_08675, BXU08_16575, BXU08_16595.
  Globotriaosylceramide <=> Globoside. H2O + Globoside <=> N-Acetyl-D-galactosamine + Globotriaosylceramide (R05963, EC 3.2.1.52). Catalysed by hexosaminidase: BXU08_06880.
  GM3 <=> GM2. GM2 + H2O <=> GM3 + N-Acetyl-D-galactosamine (R06004, EC 3.2.1.52). Catalysed by hexosaminidase: BXU08_06880.
  4-(4-Deoxy-alpha-D-gluc-4-enuronosyl)-D-galacturonate <=> 5-Dehydro-4-deoxy-D-glucuronate. 4-(4-Deoxy-alpha-D-gluc-4-enuronosyl)-D-galacturonate <=> 2 5-Dehydro-4-deoxy-D-glucuronate (R04382, EC 4.2.2.6). Catalysed by oligogalacturonide lyase: BXU08_17925.
  5-Dehydro-4-deoxy-D-glucuronate <=> (4S)-4,6-Dihydroxy-2,5-dioxohexanoate (R04383, EC 5.3.1.17). Catalysed by 4-deoxy-L-threo-5-hexosulose-uronate ketol-isomerase: BXU08_00515.
  Digalacturonate <=> 4-Deoxy-L-threo-hex-4-enopyranuronate. Digalacturonate <=> 4-Deoxy-L-threo-hex-4-enopyranuronate + D-Galacturonate (R13198, EC 4.2.2.6). Catalysed by oligogalacturonide lyase: BXU08_17925.
  CDP-diacylglycerol <=> Phosphatidylglycerophosphate. CDP-diacylglycerol + sn-Glycerol 3-phosphate <=> CMP + Phosphatidylglycerophosphate (R01801, EC 2.7.8.5). Catalysed by CDP-diacylglycerol---glycerol-3-phosphate 3-phosphatidyltransferase: BXU08_19115.
  Cardiolipin <=> Phosphatidylglycerol. 2 Phosphatidylglycerol <=> Cardiolipin + Glycerol (R07390, EC 2.7.8.-). Catalysed by cardiolipin synthase A/B: BXU08_13470.
  D-Glucose 6-phosphate <=> D-Glucose. ATP + D-Glucose <=> ADP + D-Glucose 6-phosphate (R00299, EC 2.7.1.2). Catalysed by glucokinase: BXU08_06150, BXU08_08860.
  D-Glucose 6-phosphate <=> D-Fructose 6-phosphate (R00771, EC 5.3.1.9). Catalysed by glucose-6-phosphate isomerase: BXU08_17090.
  D-Glucose 6-phosphate <=> 1D-myo-Inositol 3-phosphate (R07324, EC 5.5.1.4). Catalysed by myo-inositol-1-phosphate synthase: BXU08_09800.
  Lactosylceramide <=> Glucosylceramide. Lactosylceramide + H2O <=> Glucosylceramide + D-Galactose (R03355, EC 3.2.1.23). Catalysed by beta-galactosidase: BXU08_15420, BXU08_17910, BXU08_17930.
  Lactosylceramide sulfate <=> Gangliotriaosylceramide-II3 sulfate. Gangliotriaosylceramide-II3 sulfate + H2O <=> Lactosylceramide sulfate + N-Acetyl-D-galactosamine (R12963, EC 3.2.1.52). Catalysed by hexosaminidase: BXU08_06880.
  Glutathione <=> Cys-Gly. Glutathione + H2O <=> Cys-Gly + L-Glutamate (R00494, EC 3.4.19.13). Catalysed by gamma-glutamyltranspeptidase / glutathione hydrolase: BXU08_17140.
  Cys-Gly <=> Glycine + L-Cysteine. Cys-Gly + H2O <=> L-Cysteine + Glycine (R00899, EC 3.4.11.1, 3.4.11.2). Catalysed by leucyl aminopeptidase: BXU08_03000; aminopeptidase N: BXU08_15195.
  Glutathione <=> (5-L-Glutamyl)-L-amino acid. Glutathione + L-Amino acid <=> Cys-Gly + (5-L-Glutamyl)-L-amino acid (R01262, EC 2.3.2.2). Catalysed by gamma-glutamyltranspeptidase / glutathione hydrolase: BXU08_17140.
  Glutathione <=> R-S-Glutathione. RX + Glutathione <=> Halide + R-S-Glutathione (R03522, EC 2.5.1.18). Catalysed by glutathione S-transferase: BXU08_00070, BXU08_05715, BXU08_10270, BXU08_10300, BXU08_11330, BXU08_11345, BXU08_12390, BXU08_13665, BXU08_15530, BXU08_17435, BXU08_18300.
  R-S-Glutathione <=> R-S-Cysteinylglycine. R-S-Glutathione + H2O <=> R-S-Cysteinylglycine + L-Glutamate (R03916, EC 2.3.2.2). Catalysed by gamma-glutamyltranspeptidase / glutathione hydrolase: BXU08_17140.

The pathway described above: Metabolic pathways - Sphingomonas sp. LM7
KEGG pathway splm01100
